One subsystem of ArabidopsisCoreModel_any_kinetic (ankueken/network_reduction_by_balanced_complexes), a genome-scale metabolic model of Arabidopsis thaliana: 8 reactions and 12 genes.

1. Enolase, EC 4.2.1.11
   H2O, water + Phosphoenolpyruvate => 2-Phosphoglycerate  (cytosol)
   Genes: 2* (ENOC or LOS2)

2. PGA mutase, EC 5.4.2.1
   2-Phosphoglycerate => 3-Phosphoglycerate  (cytosol)
   Genes: AT5G04120 or AT3G50520 or iPGAM1 or iPGAM2

3. PGA kinase, EC 2.7.2.3
   ATP + 3-Phosphoglycerate => ADP + 3-Phospho-D-glyceroyl phosphate  (cytosol)
   Genes: PGK1 or PGK

4. PGA kinase, EC 2.7.2.3
   ADP + 3-Phospho-D-glyceroyl phosphate => ATP + 3-Phosphoglycerate  (cytosol)
   Genes: PGK1 or PGK

5. PGA mutase, EC 5.4.2.1
   3-Phosphoglycerate => 2-Phosphoglycerate  (cytosol)
   Genes: AT5G04120 or AT3G50520 or iPGAM1 or iPGAM2

6. Enolase, EC 4.2.1.11
   2-Phosphoglycerate => H2O, water + Phosphoenolpyruvate  (cytosol)
   Genes: 2* (ENOC or LOS2)

7. GAP dehydrogenase, EC 1.2.1.12
   NADH + 3-Phospho-D-glyceroyl phosphate => Orthophosphate + Glyceraldehyde 3-phosphate + NAD+  (cytosol)
   Genes: 4* (GAPC1 or GAPC2)

8. GAP dehydrogenase, EC 1.2.1.12
   Orthophosphate + Glyceraldehyde 3-phosphate + NAD+ => NADH + 3-Phospho-D-glyceroyl phosphate  (cytosol)
   Genes: 4* (GAPC1 or GAPC2)

Genes: 2*, ENOC, LOS2, AT5G04120, AT3G50520, iPGAM1, iPGAM2, PGK1, PGK, 4*, GAPC1, GAPC2

Subsystem: gluconeogenesis, glycolysis